M_tuberculosis_iNJ661m (ankueken/network_reduction_by_balanced_complexes): Valine, leucine, and isoleucine metabolism
Organism: an organism or community that the file does not name
19 reactions.
The model file names no subsystems; reactions are grouped by the subsystem or pathway that their identifiers have in BiGG, VMH, KEGG or MetaCyc, so a group may be only a fragment of its pathway.

1. 2-aceto-2-hydroxybutanoate synthase (ACHBS), EC 2.2.1.6
   2-Oxobutanoate + H+ + Pyruvate => (S)-2-Aceto-2-hydroxybutanoate + CO2  (cytosol)

2. Acetolactate synthase (ACLS), EC 2.2.1.6
   H+ + 2 Pyruvate => alac_S + CO2  (cytosol)

3. Dihydroxy-acid dehydratase (2,3-dihydroxy-3-methylbutanoate) (DHAD1), EC 4.2.1.9
   (R)-2,3-Dihydroxy-3-methylbutanoate => 3-Methyl-2-oxobutanoate + H2O  (cytosol)

4. 2-isopropylmalate synthase (IPPS), EC 2.3.3.13
   3-Methyl-2-oxobutanoate + Acetyl-CoA + H2O => 3-Carboxy-3-hydroxy-4-methylpentanoate + CoA + H+  (cytosol)

5. 2-isopropylmalate hydratase (IPPMIb_b), EC 4.2.1.33
   3-Carboxy-3-hydroxy-4-methylpentanoate => 2-Isopropylmaleate + H2O  (cytosol)

6. 2-isopropylmalate hydratase (IPPMIb_f), EC 4.2.1.33
   2-Isopropylmaleate + H2O => 3-Carboxy-3-hydroxy-4-methylpentanoate  (cytosol)

7. 3-isopropylmalate dehydratase (IPPMIa_b), EC 4.2.1.33
   2-Isopropylmaleate + H2O => 3-Carboxy-2-hydroxy-4-methylpentanoate  (cytosol)

8. 3-isopropylmalate dehydrogenase (IPMD), EC 1.1.1.85
   3-Carboxy-2-hydroxy-4-methylpentanoate + NAD+ => 3-Carboxy-4-methyl-2-oxopentanoate + H+ + NADH  (cytosol)

9. 2-Oxo-4-methyl-3-carboxypentanoate decarboxylation (OMCDC), EC 1.1.1.85
   3-Carboxy-4-methyl-2-oxopentanoate + H+ => 4-Methyl-2-oxopentanoate + CO2  (cytosol)

10. Leucine transaminase (LEUTA_b), EC 2.6.1.42, 2.6.1.6, 2.6.1.67
   4-Methyl-2-oxopentanoate + L-Glutamate => 2-Oxoglutarate + L-Leucine  (cytosol)

11. Isoleucine transaminase (ILETA_f), EC 2.6.1.42
   2-Oxoglutarate + L-Isoleucine => (S)-3-Methyl-2-oxopentanoate + L-Glutamate  (cytosol)

12. Isoleucine transaminase (ILETA_b), EC 2.6.1.42
   (S)-3-Methyl-2-oxopentanoate + L-Glutamate => 2-Oxoglutarate + L-Isoleucine  (cytosol)

13. Leucine transaminase (LEUTA_f), EC 2.6.1.42, 2.6.1.6, 2.6.1.67
   2-Oxoglutarate + L-Leucine => 4-Methyl-2-oxopentanoate + L-Glutamate  (cytosol)

14. Valine transaminase (VALTA_b), EC 2.6.1.42, 2.6.1.6
   3-Methyl-2-oxobutanoate + L-Glutamate => 2-Oxoglutarate + L-Valine  (cytosol)

15. Valine transaminase (VALTA_f), EC 2.6.1.42, 2.6.1.6
   2-Oxoglutarate + L-Valine => 3-Methyl-2-oxobutanoate + L-Glutamate  (cytosol)

16. 3-isopropylmalate dehydratase (IPPMIa_f), EC 4.2.1.33
   3-Carboxy-2-hydroxy-4-methylpentanoate => 2-Isopropylmaleate + H2O  (cytosol)

17. Dihydroxy-acid dehydratase (2,3-dihydroxy-3-methylpentanoate) (DHAD2), EC 4.2.1.9
   (R)-2,3-Dihydroxy-3-methylpentanoate => (S)-3-Methyl-2-oxopentanoate + H2O  (cytosol)

18. OCOAT1r_f
   Acetoacetate + Succinyl-CoA => Acetoacetyl-CoA + Succinate  (cytosol)

19. OCOAT1r_b
   Acetoacetyl-CoA + Succinate => Acetoacetate + Succinyl-CoA  (cytosol)